A KEGG organism pathway
Organism: Cyprinodon variegatus (sheepshead minnow) (Eukaryotes > Animals > Fishes > other Teleostei) (part 9 of 14)
Derived from the reference map by orthology, which does not show that the pathway is active here.

[Further reactions]
  Tetrahydrofolate <=> Folinic acid. Folinic acid + L-Glutamate <=> Tetrahydrofolate + N-Formyl-L-glutamate (R03189, EC 2.1.2.5). Catalysed by glutamate formiminotransferase / formiminotetrahydrofolate cyclodeaminase: ftcd.
  Folinic acid <=> 5,10-Methenyltetrahydrofolate. ATP + Folinic acid + H+ <=> ADP + Orthophosphate + 5,10-Methenyltetrahydrofolate (R02301, EC 6.3.3.2). Catalysed by 5-formyltetrahydrofolate cyclo-ligase: mthfs (107096213).
  5,10-Methenyltetrahydrofolate <=> 5-Formiminotetrahydrofolate. 5-Formiminotetrahydrofolate + H+ <=> 5,10-Methenyltetrahydrofolate + Ammonia (R02302, EC 4.3.1.4). Catalysed by glutamate formiminotransferase / formiminotetrahydrofolate cyclodeaminase: ftcd.
  Tetrahydrofolate <=> 10-Formyltetrahydrofolate. L-Methionyl-tRNA + 10-Formyltetrahydrofolate <=> Tetrahydrofolate + N-Formylmethionyl-tRNA (R03940, EC 2.1.2.9). Catalysed by methionyl-tRNA formyltransferase: mtfmt (107096211).
  Tetrahydrofolate <=> 5,10-Methenyltetrahydrofolate. 5'-Phosphoribosylglycinamide + 5,10-Methenyltetrahydrofolate + H2O <=> 5'-Phosphoribosyl-N-formylglycinamide + Tetrahydrofolate (R04326, EC 2.1.2.2). Catalysed by phosphoribosylamine--glycine ligase / phosphoribosylglycinamide formyltransferase / phosphoribosylformylglycinamidine cyclo-ligase: gart.
  Folate <=> Tetrahydrofolate. Tetrahydrofolate + 2 NADP+ <=> Folate + 2 NADPH + 2 H+ (R00940, EC 1.5.1.3). Catalysed by dihydrofolate reductase: zgc:153031, dhfr.
  Dihydrofolate <=> Folate. Dihydrofolate + NADP+ <=> Folate + NADPH + H+ (R02236, EC 1.5.1.3). Catalysed by dihydrofolate reductase: zgc:153031, dhfr.
  L-Methionine <=> 4-Methylthio-2-oxobutanoic acid. L-Methionine + H2O + Oxygen <=> 4-Methylthio-2-oxobutanoic acid + Ammonia + Hydrogen peroxide (R00648, EC 1.4.3.2). Catalysed by L-amino-acid oxidase: 107082273, 107099630, 107099631, 107099633, 107099634, 107099636, 107103271.
  Methanethiol <=> Hydrogen sulfide. Methanethiol + Oxygen + H2O <=> Hydrogen sulfide + Formaldehyde + Hydrogen peroxide (R01851, EC 1.8.3.4). Catalysed by methanethiol oxidase: selenbp1 (107103609).
  Thiosulfate <=> Sulfite. Thiosulfate + Cyanide ion <=> Sulfite + Thiocyanate (R01931, EC 2.8.1.1). Catalysed by thiosulfate/3-mercaptopyruvate sulfurtransferase: mpst, 107087154, 107087159, 107087161, 107087167.
  ADP <=> AMP. ADP + H2O <=> AMP + Orthophosphate (R00122, EC 3.6.1.5). Catalysed by apyrase: entpd1, entpd3.
  AMP <=> Adenosine. ATP + Adenosine <=> ADP + AMP (R00185, EC 2.7.1.20). Catalysed by adenosine kinase: 107084594, adk (107088816).
  Adenosine <=> Adenine. Adenosine + Orthophosphate <=> Adenine + alpha-D-Ribose 1-phosphate (R01561, EC 2.4.2.1). Catalysed by purine-nucleoside phosphorylase: pnp4a, pnp4b, 107101980, pnp6, pnp5a; purine-nucleoside/S-methyl-5'-thioadenosine phosphorylase / adenosine deaminase: 107098324.
  AMP <=> Adenine. AMP + Diphosphate <=> Adenine + 5-Phospho-alpha-D-ribose 1-diphosphate (R00190, EC 2.4.2.7). Catalysed by adenine phosphoribosyltransferase: aprt (107088923).
  P1,P4-Bis(5'-adenosyl)tetraphosphate <=> ATP. P1,P4-Bis(5'-adenosyl)tetraphosphate + H2O <=> ATP + AMP (R00184, EC 3.6.1.17). Catalysed by bis(5'-nucleosidyl)-tetraphosphatase: nudt2 (107087980).
  ATP <=> AMP. ATP + H2O <=> AMP + Diphosphate (R00087, EC 3.6.1.9). Catalysed by ectonucleotide pyrophosphatase/phosphodiesterase family member 1/3: 107084942, enpp1.
  ATP <=> 3',5'-Cyclic AMP. ATP <=> 3',5'-Cyclic AMP + Diphosphate (R00089, EC 4.6.1.1). Catalysed by adenylate cyclase 1: adcy1a, 107092411; adenylate cyclase 2: adcy2a, adcy2b; adenylate cyclase 3: adcy3; adenylate cyclase 5: adcy5; adenylate cyclase 6: 107094831, 107095164; adenylate cyclase 7: adcy7; adenylate cyclase 8: si:dkey-206f10.1, adcy8, si:ch211-132f19.7; adenylate cyclase 9: adcy9a, adcy9.
  3',5'-Cyclic AMP <=> AMP. 3',5'-Cyclic AMP + H2O <=> AMP (R00191, EC 3.1.4.17, 3.1.4.53). Catalysed by cAMP-specific phosphodiesterase 4: 107082622, pde4a (107083082), pde4ba (107085960), pde4c (107088271), 107095126, pde4d (107098316), 107104416, 107105244; cGMP-inhibited 3',5'-cyclic phosphodiesterase B: pde3b; dual 3',5'-cyclic-AMP and -GMP phosphodiesterase 11: pde11a, pde11al; calcium/calmodulin-dependent 3',5'-cyclic nucleotide phosphodiesterase: pde1cb, pde1b, 107104673; cGMP-dependent 3',5'-cyclic phosphodiesterase: pde2a; high affinity cAMP-specific 3',5'-cyclic phosphodiesterase 7: pde7a (107090807), pde7b (107097369); high affinity cAMP-specific and IBMX-insensitive 3',5'-cyclic phosphodiesterase 8: pde8a (107085353), pde8b (107093776); cAMP and cAMP-inhibited cGMP 3',5'-cyclic phosphodiesterase 10: pde10a; cGMP-inhibited 3',5'-cyclic phosphodiesterase A: 107086008, pde3a.
  dATP <=> dADP. dATP + Pyruvate <=> dADP + Phosphoenolpyruvate (R01138, EC 2.7.1.40). Catalysed by pyruvate kinase: pklr, pkma, pkmb.
  dADP <=> dAMP. ATP + dAMP <=> ADP + dADP (R01547, EC 2.7.4.3). Catalysed by adenylate kinase: ak4, ak5, ak2, 107094546, ak7b, ak1, ak8; adenylate kinase: ak6; adenylate/nucleoside-diphosphate kinase: ak9.
  dAMP <=> Deoxyadenosine. dAMP + H2O <=> Deoxyadenosine + Orthophosphate (R02088, EC 3.1.3.5, 3.1.3.89). Catalysed by 5'-nucleotidase: nt5m, nt5c1aa, nt5c2l1, 107094367, 107096939, 107104403, 107104892, nt5c1bb; 5'-deoxynucleotidase: hddc2; 5'-nucleotidase: nt5e.
  Deoxyadenosine <=> Deoxyinosine. Deoxyadenosine + H2O <=> Deoxyinosine + Ammonia (R02556, EC 3.5.4.4). Catalysed by adenosine deaminase: ada; adenosine deaminase CECR1: ada2b, ada2a.
  Deoxyadenosine <=> Adenine. Deoxyadenosine + Orthophosphate <=> Adenine + 2-Deoxy-D-ribose 1-phosphate (R02557, EC 2.4.2.1). Catalysed by purine-nucleoside phosphorylase: pnp4a, pnp4b, 107101980, pnp6, pnp5a.
  dAMP <=> Deoxyadenosine. ATP + Deoxyadenosine <=> ADP + dAMP (R02089, EC 2.7.1.76). Catalysed by deoxycitidine/deoxyadenosine/deoxyguanosine kinase: 107090340, dck, 107102290.
  Sulfite <=> Sulfate. Sulfite + Oxygen + H2O <=> Sulfate + Hydrogen peroxide (R00533, EC 1.8.3.1). Catalysed by sulfite oxidase: suox (107082081).
  Hydrogen sulfide <=> S-Sulfanylglutathione. Hydrogen sulfide + Glutathione + Quinone <=> S-Sulfanylglutathione + Hydroquinone (R11929, EC 1.8.5.8). Catalysed by eukaryotic sulfide quinone oxidoreductase: sqor (107096715).
  S-Sulfanylglutathione <=> Sulfite. S-Sulfanylglutathione + Oxygen + H2O <=> Glutathione + Sulfite (R08678, EC 1.13.11.18). Catalysed by sulfur dioxygenase: 107083526, ethe1 (107083548).
  Cob(I)yrinate a,c diamide <=> Adenosyl cobyrinate a,c diamide. Cob(I)yrinate a,c diamide + ATP <=> Adenosyl cobyrinate a,c diamide + Triphosphate (R05220, EC 2.5.1.17). Catalysed by cob(I)alamin adenosyltransferase: mmab.
  1-(5'-Phosphoribosyl)-5-amino-4-imidazolecarboxamide <=> 5-Amino-4-imidazolecarboxyamide. 1-(5'-Phosphoribosyl)-5-amino-4-imidazolecarboxamide + Diphosphate <=> 5-Amino-4-imidazolecarboxyamide + 5-Phospho-alpha-D-ribose 1-diphosphate (R04378, EC 2.4.2.7). Catalysed by adenine phosphoribosyltransferase: aprt.
  Hypoxanthine <=> Deoxyinosine. Deoxyinosine + Orthophosphate <=> Hypoxanthine + 2-Deoxy-D-ribose 1-phosphate (R02748, EC 2.4.2.1). Catalysed by purine-nucleoside phosphorylase: pnp4a, pnp4b, 107101980, pnp6, pnp5a.
  IMP <=> Hypoxanthine. IMP + Diphosphate <=> Hypoxanthine + 5-Phospho-alpha-D-ribose 1-diphosphate (R01132, EC 2.4.2.8). Catalysed by hypoxanthine phosphoribosyltransferase: hprt1, hprt1l.
  IMP <=> GMP. IMP + Ammonia + NADP+ <=> GMP + NADPH + H+ (R01134, EC 1.7.1.7). Catalysed by GMP reductase: gmpr (107087832), gmpr2 (107102493).
  Dimethylallyl diphosphate <=> tRNA containing 6-isopentenyladenosine. Dimethylallyl diphosphate + tRNA adenine <=> Diphosphate + tRNA containing 6-isopentenyladenosine (R01122, EC 2.5.1.75). Catalysed by tRNA dimethylallyltransferase: trit1 (107092598).
  3-Methyl-2-oxobutanoic acid <=> [Dihydrolipoyllysine-residue (2-methylpropanoyl)transferase] S-(2-methylpropanoyl)dihydrolipoyllysine. 3-Methyl-2-oxobutanoic acid + Enzyme N6-(lipoyl)lysine <=> [Dihydrolipoyllysine-residue (2-methylpropanoyl)transferase] S-(2-methylpropanoyl)dihydrolipoyllysine + CO2 (R01701, EC 1.2.4.4). Catalysed by 2-oxoisovalerate dehydrogenase E1 component subunit alpha: bckdha; 2-oxoisovalerate dehydrogenase E1 component subunit beta: bckdhb.
  2-Oxobutanoate <=> 2-(alpha-Hydroxypropyl)thiamine diphosphate. 2-Oxobutanoate + Thiamin diphosphate <=> 2-(alpha-Hydroxypropyl)thiamine diphosphate + CO2 (R10996, EC 1.2.4.4). Catalysed by 2-oxoisovalerate dehydrogenase E1 component subunit alpha: bckdha; 2-oxoisovalerate dehydrogenase E1 component subunit beta: bckdhb.
  2-(alpha-Hydroxypropyl)thiamine diphosphate <=> Enzyme N6-(S-propyldihydrolipoyl)lysine. 2-(alpha-Hydroxypropyl)thiamine diphosphate + Enzyme N6-(lipoyl)lysine <=> Enzyme N6-(S-propyldihydrolipoyl)lysine + Thiamin diphosphate (R10997, EC 1.2.4.4). Catalysed by 2-oxoisovalerate dehydrogenase E1 component subunit alpha: bckdha; 2-oxoisovalerate dehydrogenase E1 component subunit beta: bckdhb.
  (S)-3-Methyl-2-oxopentanoic acid <=> [Dihydrolipoyllysine-residue (2-methylpropanoyl)transferase] S-(2-methylbutanoyl)dihydrolipoyllysine. (S)-3-Methyl-2-oxopentanoic acid + Enzyme N6-(lipoyl)lysine <=> [Dihydrolipoyllysine-residue (2-methylpropanoyl)transferase] S-(2-methylbutanoyl)dihydrolipoyllysine + CO2 (R04225, EC 1.2.4.4). Catalysed by 2-oxoisovalerate dehydrogenase E1 component subunit alpha: bckdha; 2-oxoisovalerate dehydrogenase E1 component subunit beta: bckdhb.
  (S)-2-Methylbutanoyl-CoA <=> [Dihydrolipoyllysine-residue (2-methylpropanoyl)transferase] S-(2-methylbutanoyl)dihydrolipoyllysine. (S)-2-Methylbutanoyl-CoA + Enzyme N6-(dihydrolipoyl)lysine <=> CoA + [Dihydrolipoyllysine-residue (2-methylpropanoyl)transferase] S-(2-methylbutanoyl)dihydrolipoyllysine (R03174, EC 2.3.1.168). Catalysed by 2-oxoisovalerate dehydrogenase E2 component (dihydrolipoyl transacylase): dbt.
  D-Fructose <=> D-Fructose 6-phosphate. ATP + D-Fructose <=> ADP + D-Fructose 6-phosphate (R00760, EC 2.7.1.1). Catalysed by hexokinase: 107090296, 107092140, 107092161, hk2, 107098687.
  D-Fructose <=> D-Fructose 1-phosphate. ATP + D-Fructose <=> ADP + D-Fructose 1-phosphate (R00866, EC 2.7.1.3). Catalysed by ketohexokinase: khk (107102976).
  D-Fructose 1-phosphate <=> Glycerone phosphate. D-Fructose 1-phosphate <=> Glycerone phosphate + D-Glyceraldehyde (R02568, EC 4.1.2.13). Catalysed by fructose-bisphosphate aldolase, class I: aldocb, aldoca, aldoab, aldob.
  alpha-D-Glucose <=> beta-D-Glucose (R01602, EC 5.1.3.3). Catalysed by aldose 1-epimerase: galm.
  beta-D-Glucose <=> beta-D-Glucose 6-phosphate. ATP + beta-D-Glucose <=> ADP + beta-D-Glucose 6-phosphate (R01600, EC 2.7.1.1, 2.7.1.2). Catalysed by hexokinase: 107090296, 107092140, 107092161, hk2, 107098687; glucokinase: gck.
  beta-D-Glucose <=> beta-D-Glucose 6-phosphate. beta-D-Glucose + ADP <=> beta-D-Glucose 6-phosphate + AMP (R09086, EC 2.7.1.147). Catalysed by ADP-dependent glucokinase: adpgk2, adpgk.
  alpha-D-Glucose <=> Dextrin. Dextrin + H2O <=> D-Glucose + Dextrin (R01791, EC 3.2.1.3). Catalysed by maltase-glucoamylase: si (107086952).
  alpha-D-Glucose 6-phosphate <=> alpha-D-Glucose. alpha-D-Glucose 6-phosphate + H2O <=> alpha-D-Glucose + Orthophosphate (R01788, EC 3.1.3.9). Catalysed by glucose-6-phosphatase: g6pc2 (107082019), g6pc3 (107092961), g6pc1a.2 (107093009), g6pc1a.1 (107093022).
  (Man)1 (Ser/Thr)1 <=> (GlcNAc)1 (Man)1 (Ser/Thr)1. UDP-N-acetyl-D-glucosamine + G13027 <=> UDP + G13026 (R07619, EC 2.4.1.-). Catalysed by beta-1,2-N-acetylglucosaminyltransferase: pomgnt1 (107097244).
  (GlcNAc)1 (Man)1 (Ser/Thr)1 <=> (GlcNAc)2 (Man)1 (Ser/Thr)1. UDP-N-acetyl-D-glucosamine + G13026 <=> UDP + G13028 (R07621, EC 2.4.1.-). Catalysed by mannosyl alpha-1,6-glycoprotein beta-1,6-N-acetyl-glucosaminyltransferase, isozyme B: 107089388.
  CTP <=> CMP. CTP + H2O <=> CMP + Diphosphate (R00515, EC 3.6.1.9, 3.6.1.-). Catalysed by ectonucleotide pyrophosphatase/phosphodiesterase family member 1/3: 107084942, enpp1; putative bifunctional nucleoside triphosphate pyrophosphatase / methyltransferase: asmtl (107091806).
  CMP <=> Cytidine. CMP + H2O <=> Cytidine + Orthophosphate (R00511, EC 3.1.3.5, 3.1.3.91). Catalysed by 5'-nucleotidase: nt5m, nt5c1aa, nt5c2l1, 107094367, 107096939, 107104403, 107104892, nt5c1bb; 5'-nucleotidase: nt5e; 7-methylguanosine nucleotidase: nt5c3a (107090984), 107097031, 107099761.
  Cytidine <=> Uridine. Cytidine + H2O <=> Uridine + Ammonia (R01878, EC 3.5.4.5). Catalysed by cytidine deaminase: 107083322, zgc:103586 (107095608).
  Malonate <=> Malonyl-CoA. ATP + Malonate + CoA <=> AMP + Diphosphate + Malonyl-CoA (R12300, EC 6.2.1.76, 6.2.1.-). Catalysed by malonyl-CoA/methylmalonyl-CoA synthetase: acsf3.
  Uracil <=> Pseudouridine 5'-phosphate. Uracil + D-Ribose 5-phosphate <=> Pseudouridine 5'-phosphate + H2O (R01055, EC 4.2.1.70). Catalysed by pseudouridylate synthase / pseudouridine kinase: zgc:136858 (107095051).
  CMP <=> Cytidine. ATP + Cytidine <=> ADP + CMP (R00513, EC 2.7.1.48). Catalysed by uridine kinase: uck2b (107083606), uckl1 (107087596), uck1 (107089765), uck2a (107091696), uckl1a (107095945), uckl1b (107096009), 107096377.
  CMP <=> Cytidine. UTP + Cytidine <=> UDP + CMP (R00516). Catalysed by uridine kinase: uck2b, uckl1, uck1, uck2a, uckl1a, uckl1b, 107096377.
  CMP <=> Cytidine. GTP + Cytidine <=> GDP + CMP (R00517, EC 2.7.1.48). Catalysed by uridine kinase: uck2b, uckl1, uck1, uck2a, uckl1a, uckl1b, 107096377.
  CMP <=> Cytidine. dATP + Cytidine <=> dADP + CMP (R01548). Catalysed by uridine kinase: uck2b, uckl1, uck1, uck2a, uckl1a, uckl1b, 107096377.
  CMP <=> Cytidine. dGTP + Cytidine <=> dGDP + CMP (R02091). Catalysed by uridine kinase: uck2b, uckl1, uck1, uck2a, uckl1a, uckl1b, 107096377.
  CMP <=> Cytidine. dCTP + Cytidine <=> dCDP + CMP (R02371). Catalysed by uridine kinase: uck2b, uckl1, uck1, uck2a, uckl1a, uckl1b, 107096377.
  CMP <=> Cytidine. dUTP + Cytidine <=> dUDP + CMP (R02372). Catalysed by uridine kinase: uck2b, uckl1, uck1, uck2a, uckl1a, uckl1b, 107096377.
  CTP <=> CDP. CTP + H2O <=> CDP + Orthophosphate (R00569, EC 3.6.1.5). Catalysed by apyrase: entpd1, entpd3.
  CDP <=> CMP. ATP + CMP <=> ADP + CDP (R00512, EC 2.7.4.14). Catalysed by UMP-CMP kinase: cmpk1; UMP-CMP kinase 2, mitochondrial: cmpk2.
  CDP <=> CMP. CDP + H2O <=> CMP + Orthophosphate (R00514, EC 3.6.1.5). Catalysed by apyrase: entpd1, entpd3.
  dCTP <=> dCMP. dCTP + H2O <=> dCMP + Diphosphate (R01668, EC 3.6.1.12). Catalysed by dCTP diphosphatase: dctpp1 (107102830).
  UTP <=> UDP. UTP + H2O <=> UDP + Orthophosphate (R00159, EC 3.6.1.5). Catalysed by apyrase: entpd1, entpd3.
  dUDP <=> dUMP. ATP + dUMP <=> ADP + dUDP (R02098, EC 2.7.4.9). Catalysed by dTMP kinase: dtymk.
  dUMP <=> dCMP. dCMP + H2O <=> dUMP + Ammonia (R01663, EC 3.5.4.12). Catalysed by dCMP deaminase: dctd (107088583).
  L-Lysine + Biotin <=> Biocytin. Biocytin + H2O <=> Biotin + L-Lysine (R01077, EC 3.5.1.12). Catalysed by biotinidase: btd (107085879).
  D-Proline <=> 1-Pyrroline-2-carboxylate. D-Proline + Oxygen <=> 1-Pyrroline-2-carboxylate + Hydrogen peroxide (R02894, EC 1.4.3.3). Catalysed by D-amino-acid oxidase: dao.
  Cadaverine <=> 5-Aminopentanal. Cadaverine + H2O + Oxygen <=> 5-Aminopentanal + Ammonia + Hydrogen peroxide (R06740, EC 1.4.3.21). Catalysed by primary-amine oxidase: aoc2 (107102239).
  (S)-2,3,4,5-Tetrahydropyridine-2-carboxylate <=> L-Pipecolate. L-Pipecolate + Oxygen <=> (S)-2,3,4,5-Tetrahydropyridine-2-carboxylate + Hydrogen peroxide (R02204, EC 1.5.3.7). Catalysed by sarcosine oxidase / L-pipecolate oxidase: pipox.
  D-Serine <=> Pyruvate. D-Serine <=> Pyruvate + Ammonia (R00221, EC 4.3.1.18). Catalysed by D-serine ammonia-lyase: zgc:162816 (107097021).
  L-Serine <=> Dehydroalanine. L-Serine <=> Dehydroalanine + H2O (R00590, EC 4.3.1.17). Catalysed by L-serine/L-threonine ammonia-lyase: sds, sdsl.
  L-Serine <=> L-Cysteine. L-Serine + Hydrogen sulfide <=> L-Cysteine + H2O (R00891, EC 4.2.1.22). Catalysed by cystathionine beta-synthase: 107098785, 107104210, 107104501.
  L-Serine <=> 5,10-Methylenetetrahydromethanopterin. L-Serine + 5,6,7,8-Tetrahydromethanopterin <=> 5,10-Methylenetetrahydromethanopterin + Glycine + H2O (R09099, EC 2.1.2.1). Catalysed by glycine hydroxymethyltransferase: 107086694, shmt2, 107104201, 107104202, 107104203.
  UDP-N-acetyl-alpha-D-glucosamine <=> Chitin. UDP-N-acetyl-alpha-D-glucosamine + Chitin <=> UDP + Chitin (R02335, EC 2.4.1.16). Catalysed by chitin synthase: chs1 (107084185), 107100005, 107100006, 107100010.
  Chitin <=> N-Acetyl-D-glucosamine. Chitin + H2O <=> N-Acetyl-D-glucosamine + Chitin (R01206, EC 3.2.1.14). Catalysed by chitinase: 107083903, 107083941, 107103074, 107104963.
  N-Acetyl-D-glucosamine <=> N-Acetyl-D-mannosamine (R01207, EC 5.1.3.8). Catalysed by N-acylglucosamine 2-epimerase: renbp (107100385).
  Chitin <=> Chitobiose. Chitin + H2O <=> Chitobiose + Chitin (R02334, EC 3.2.1.14). Catalysed by chitinase: 107083903, 107083941, 107103074, 107104963.
  Chitobiose <=> N-Acetyl-D-glucosamine. Chitobiose + H2O <=> 2 N-Acetyl-D-glucosamine (R00022, EC 3.2.1.52). Catalysed by hexosaminidase: hexb, hexa.
  Uroporphyrinogen I <=> Coproporphyrinogen I. Uroporphyrinogen I <=> Coproporphyrinogen I + 4 CO2 (R04972, EC 4.1.1.37). Catalysed by uroporphyrinogen decarboxylase: urod.
  Heme <=> Biliverdin. Heme + 3 [Reduced NADPH---hemoprotein reductase] + 3 Oxygen <=> Biliverdin + CO + Fe2+ + 3 [Oxidized NADPH---hemoprotein reductase] + 3 H2O (R00311, EC 1.14.14.18). Catalysed by heme oxygenase 1: hmox1a (107094640), 107095695; heme oxygenase 2: 107081012, hmox2b (107083183), hmox2a (107083418).
  Heme <=> Cytochrome c. Cytochrome c <=> Apocytochrome c + Heme (R02480, EC 4.4.1.17). Catalysed by cytochrome c heme-lyase: 107105126.
  Heme <=> Heme O. Heme + H2O + trans,trans-Farnesyl diphosphate <=> Heme O + Diphosphate (R07411, EC 2.5.1.141). Catalysed by heme o synthase: cox10 (107082322).
  Heme O <=> Heme A. Heme O + H2O + 2 Acceptor <=> Heme A + 2 Reduced acceptor (R07412, EC 1.17.99.9). Catalysed by heme a synthase: cox15 (107086584).
  L-Proline <=> Hydroxyproline. L-Proline + 2-Oxoglutarate + Oxygen <=> Hydroxyproline + Succinate + CO2 (R01252, EC 1.14.11.2). Catalysed by prolyl 4-hydroxylase: 107082885, p4ha1b (107084681), p4ha3 (107090473), p4ha2 (107104904).
  Hydroxyproline <=> L-1-Pyrroline-3-hydroxy-5-carboxylate. Hydroxyproline + NAD+ <=> L-1-Pyrroline-3-hydroxy-5-carboxylate + NADH + H+ (R03291, EC 1.5.1.2). Catalysed by pyrroline-5-carboxylate reductase: pycr1a, pycr1b, 107095657, 107095659.
  Hydroxyproline <=> L-1-Pyrroline-3-hydroxy-5-carboxylate. Hydroxyproline + NADP+ <=> L-1-Pyrroline-3-hydroxy-5-carboxylate + NADPH + H+ (R03293, EC 1.5.1.2). Catalysed by pyrroline-5-carboxylate reductase: pycr1a, pycr1b, 107095657, 107095659.
  Hydroxyproline <=> L-1-Pyrroline-3-hydroxy-5-carboxylate. Hydroxyproline + Quinone <=> L-1-Pyrroline-3-hydroxy-5-carboxylate + Hydroquinone (R03295, EC 1.5.5.3). Catalysed by hydroxyproline dehydrogenase: prodh2 (107097212).
  alpha-D-Ribose 1-phosphate <=> D-Ribose 5-phosphate (R01057, EC 5.4.2.2, 5.4.2.7). Catalysed by phosphoglucomutase: 107083608, pgm1; phosphoglucomutase / phosphopentomutase: pgm2.
  UMP <=> UTP. UTP + H2O <=> UMP + Diphosphate (R00662, EC 3.6.1.9, 3.6.1.-). Catalysed by ectonucleotide pyrophosphatase/phosphodiesterase family member 1/3: 107084942, enpp1; putative bifunctional nucleoside triphosphate pyrophosphatase / methyltransferase: asmtl.
  UMP <=> Uridine. UMP + H2O <=> Uridine + Orthophosphate (R00963, EC 3.1.3.5). Catalysed by 5'-nucleotidase: nt5m, nt5c1aa, nt5c2l1, 107094367, 107096939, 107104403, 107104892, nt5c1bb; 5'-nucleotidase: nt5e.
  UMP <=> Uridine. UTP + Uridine <=> UDP + UMP (R00967). Catalysed by uridine kinase: uck2b, uckl1, uck1, uck2a, uckl1a, uckl1b, 107096377.
  UMP <=> Uridine. GTP + Uridine <=> GDP + UMP (R00968, EC 2.7.1.48). Catalysed by uridine kinase: uck2b, uckl1, uck1, uck2a, uckl1a, uckl1b, 107096377.
  UMP <=> Uridine. ITP + Uridine <=> IDP + UMP (R00970). Catalysed by uridine kinase: uck2b, uckl1, uck1, uck2a, uckl1a, uckl1b, 107096377.
  UMP <=> Uridine. dGTP + Uridine <=> dGDP + UMP (R01880). Catalysed by uridine kinase: uck2b, uckl1, uck1, uck2a, uckl1a, uckl1b, 107096377.
  UMP <=> Uridine. dTTP + Uridine <=> dTDP + UMP (R02097). Catalysed by uridine kinase: uck2b, uckl1, uck1, uck2a, uckl1a, uckl1b, 107096377.
  UMP <=> Uridine. dCTP + Uridine <=> dCDP + UMP (R02327). Catalysed by uridine kinase: uck2b, uckl1, uck1, uck2a, uckl1a, uckl1b, 107096377.
  UMP <=> Uridine. dUTP + Uridine <=> dUDP + UMP (R02332). Catalysed by uridine kinase: uck2b, uckl1, uck1, uck2a, uckl1a, uckl1b, 107096377.
  Riboflavin <=> FMN. FMN + H2O <=> Riboflavin + Orthophosphate (R00548, EC 3.1.3.2). Catalysed by tartrate-resistant acid phosphatase type 5: acp5a (107096629); low molecular weight phosphotyrosine protein phosphatase: acp1; lysosomal acid phosphatase: acp2 (107086890).
  FAD <=> FMN. FAD + H2O <=> AMP + FMN (R00160, EC 3.6.1.9). Catalysed by ectonucleotide pyrophosphatase/phosphodiesterase family member 1/3: 107084942, enpp1.
  Thiamin diphosphate <=> Thiamin monophosphate. Thiamin diphosphate + H2O <=> Thiamin monophosphate + Orthophosphate (R00615, EC 3.6.1.15). Catalysed by nucleoside-triphosphatase: ntpcr.
  Thiamin diphosphate <=> Thiamin triphosphate. Thiamin triphosphate + H2O <=> Thiamin diphosphate + Orthophosphate (R00618, EC 3.6.1.28). Catalysed by thiamine-triphosphatase: thtpa (107095243).
  Thiamin diphosphate <=> Thiamin triphosphate. Thiamin diphosphate + ADP <=> Thiamin triphosphate + AMP (R11319, EC 2.7.4.3). Catalysed by adenylate kinase: ak4, ak5, ak2, 107094546, ak7b, ak1, ak8.
  1-Phosphatidyl-D-myo-inositol <=> Inositol 1-phosphate. 1-Phosphatidyl-D-myo-inositol + H2O <=> Inositol 1-phosphate + 1,2-Diacyl-sn-glycerol (R03332, EC 3.1.4.11, 4.6.1.13). Catalysed by phosphatidylinositol phospholipase C, gamma-1: 107083024, plcg1; 1-phosphatidylinositol phosphodiesterase: si:dkey-266f7.9 (107102950); phosphatidylinositol phospholipase C, delta: plcd3a, plcd4, 107087649, plcd1b, plcd1a, 107105118; phosphatidylinositol phospholipase C, beta: plcb3, plcb2, plcb4, plcb1l, 107098647; phosphatidylinositol phospholipase C, gamma-2: plcg2; phosphatidylinositol phospholipase C, epsilon: plce1; phosphatidylinositol phospholipase C, zeta: 107092730; phosphatidylinositol phospholipase C, eta: plch2b, plch2a.
  Inositol 1-phosphate <=> myo-Inositol. Inositol 1-phosphate + H2O <=> myo-Inositol + Orthophosphate (R01185, EC 3.1.3.25). Catalysed by myo-inositol-1(or 4)-monophosphatase: 107081147, 107085441, 107085451.
  myo-Inositol + CDP-diacylglycerol <=> 1-Phosphatidyl-D-myo-inositol. CDP-diacylglycerol + myo-Inositol <=> CMP + 1-Phosphatidyl-D-myo-inositol (R01802, EC 2.7.8.11). Catalysed by CDP-diacylglycerol--inositol 3-phosphatidyltransferase: cdipt (107096749).
  1-Phosphatidyl-D-myo-inositol <=> 1-Phosphatidyl-1D-myo-inositol 3-phosphate. ATP + 1-Phosphatidyl-D-myo-inositol <=> ADP + 1-Phosphatidyl-1D-myo-inositol 3-phosphate (R03362, EC 2.7.1.137, 2.7.1.154). Catalysed by phosphatidylinositol 3-kinase: pik3c3 (107085215); phosphatidylinositol-4-phosphate 3-kinase: pik3c2a (107090881), pik3c2g (107092729), pik3c2b (107102075).
  1-Phosphatidyl-D-myo-inositol <=> 1-Phosphatidyl-1D-myo-inositol 3-phosphate. 1-Phosphatidyl-1D-myo-inositol 3-phosphate + H2O <=> 1-Phosphatidyl-D-myo-inositol + Orthophosphate (R03363, EC 3.1.3.64, 3.1.3.67). Catalysed by myotubularin: mtm1 (107104333); phosphatidylinositol-3,4,5-trisphosphate 3-phosphatase and dual-specificity protein phosphatase PTEN: ptena (107094800), ptenb (107102082).
  1-Phosphatidyl-D-myo-inositol <=> 1-Phosphatidyl-1D-myo-inositol 4-phosphate. 1-Phosphatidyl-1D-myo-inositol 4-phosphate + H2O <=> 1-Phosphatidyl-D-myo-inositol + Orthophosphate (R11680, EC 3.1.3.-). Catalysed by phosphatidylinositol 4-phosphatase: inpp5f (107088732).
  1-Phosphatidyl-1D-myo-inositol 4-phosphate <=> 1-Phosphatidyl-D-myo-inositol 4,5-bisphosphate. 1-Phosphatidyl-D-myo-inositol 4,5-bisphosphate + H2O <=> 1-Phosphatidyl-1D-myo-inositol 4-phosphate + Orthophosphate (R04404, EC 3.1.3.36). Catalysed by inositol polyphosphate 5-phosphatase INPP5B/F: inpp5b (107085195), ocrl (107093383); inositol polyphosphate 5-phosphatase INPP5E: inpp5e (107098098); synaptojanin: synj1 (107087926).
  1-Phosphatidyl-1D-myo-inositol 4-phosphate <=> 1-Phosphatidyl-1D-myo-inositol 3,4-bisphosphate. ATP + 1-Phosphatidyl-1D-myo-inositol 4-phosphate <=> ADP + 1-Phosphatidyl-1D-myo-inositol 3,4-bisphosphate (R05795, EC 2.7.1.154). Catalysed by phosphatidylinositol-4-phosphate 3-kinase: pik3c2a, pik3c2g, pik3c2b.
  1-Phosphatidyl-1D-myo-inositol 3,4-bisphosphate <=> 1-Phosphatidyl-1D-myo-inositol 3-phosphate. 1-Phosphatidyl-1D-myo-inositol 3,4-bisphosphate + H2O <=> 1-Phosphatidyl-1D-myo-inositol 3-phosphate + Orthophosphate (R07299, EC 3.1.3.66). Catalysed by inositol polyphosphate-4-phosphatase: inpp4b, 107086469, inpp4aa.
  (GlcN)1 (Ino(acyl)-P)1 (Man)4 (EtN)1 (P)1 <=> (GlcN)1 (Ino(acyl)-P)1 (Man)4 (EtN)2 (P)2. Phosphatidylethanolamine + G00140 <=> 1,2-Diacyl-sn-glycerol + G00141 (R05923, EC 2.7.-.-). Catalysed by GPI ethanolamine phosphate transferase 2/3 subunit F: pigf; GPI ethanolamine phosphate transferase 3 subunit O: pigo.
  (GlcN)1 (Ino(acyl)-P)1 (Man)4 (EtN)2 (P)2 <=> (GlcN)1 (Ino(acyl)-P)1 (Man)4 (EtN)3 (P)3. Phosphatidylethanolamine + G00141 <=> 1,2-Diacyl-sn-glycerol + G00151 (R05924, EC 2.7.-.-). Catalysed by GPI ethanolamine phosphate transferase 2/3 subunit F: pigf; ethanolamine phosphate transferase 2 subunit G: pigg.
  Menaquinone <=> Menaquinol. Menaquinone + H+ + NADH <=> Menaquinol + NAD+ (R02964, EC 1.6.5.2). Catalysed by NAD(P)H dehydrogenase (quinone): 107086209, 107095918, 107101508.
  2-Polyprenyl-6-methoxyphenol <=> 2-Polyprenyl-6-methoxy-1,4-benzoquinone. 2-Polyprenyl-6-methoxyphenol + Oxygen <=> 2-Polyprenyl-6-methoxy-1,4-benzoquinone + H2O (R08773, EC 1.14.13.-). Catalysed by 4-hydroxy-3-polyprenylbenzoate 5-hydroxylase / 2-methoxy-6-polyprenylphenol 4-hydroxylase: coq6.
  2-Polyprenyl-6-methoxy-1,4-benzoquinone <=> 2-Polyprenyl-3-methyl-6-methoxy-1,4-benzoquinone. 2-Polyprenyl-6-methoxy-1,4-benzoquinone + S-Adenosyl-L-methionine <=> 2-Polyprenyl-3-methyl-6-methoxy-1,4-benzoquinone + S-Adenosyl-L-homocysteine (R08774). Catalysed by 2-methoxy-6-polyprenyl-1,4-benzoquinol methylase: coq5.
  2-Polyprenyl-3-methyl-6-methoxy-1,4-benzoquinone <=> 2-Polyprenyl-3-methyl-5-hydroxy-6-methoxy-1,4-benzoquinone. 2-Polyprenyl-3-methyl-6-methoxy-1,4-benzoquinone + Reduced acceptor + Oxygen <=> 2-Polyprenyl-3-methyl-5-hydroxy-6-methoxy-1,4-benzoquinone + Acceptor + H2O (R08775, EC 1.14.13.-). Catalysed by 3-demethoxyubiquinol 3-hydroxylase: coq7.
  L-Homocysteine <=> L-Methionine. S-Methyl-L-methionine + L-Homocysteine <=> 2 L-Methionine (R11063, EC 2.1.1.10). Catalysed by homocysteine S-methyltransferase: zgc:172121 (107097337).
  UDP-glucose <=> D-Glucose 1-phosphate. UDP-glucose + H2O <=> UMP + D-Glucose 1-phosphate (R00287, EC 3.6.1.9). Catalysed by ectonucleotide pyrophosphatase/phosphodiesterase family member 1/3: 107084942, enpp1.
  Sucrose <=> D-Glucose + D-Fructose. Sucrose + H2O <=> D-Fructose + D-Glucose (R00801, EC 3.2.1.20). Catalysed by maltase-glucoamylase: si; lysosomal alpha-glucosidase: gaa (107092809), gaa2 (107097057); neutral alpha-glucosidase C: ganc (107096785).
  D-Glucose 1-phosphate <=> alpha-D-Glucose 1,6-bisphosphate. 3-Phospho-D-glyceroyl phosphate + D-Glucose 1-phosphate <=> 3-Phospho-D-glycerate + alpha-D-Glucose 1,6-bisphosphate (R01660, EC 2.7.1.106). Catalysed by glucose-1,6-bisphosphate synthase: pgm2l1 (107091845).
  alpha,alpha-Trehalose <=> D-Glucose. alpha,alpha-Trehalose + H2O <=> 2 D-Glucose (R00010, EC 3.2.1.28). Catalysed by alpha,alpha-trehalase: treh (107090656).
  Cellobiose <=> D-Glucose. Cellobiose + H2O <=> 2 D-Glucose (R00306, EC 3.2.1.21). Catalysed by beta-glucosidase: 107086398, 107099199.

The pathway described above: Metabolic pathways - Cyprinodon variegatus (sheepshead minnow)
KEGG pathway cvg01100
